Steroid metabolism in Homo sapiens
Subsystem of HealthyGEM (ssbio/Alveolar-Macrophage), a genome-scale metabolic model of Homo sapiens. It holds 69 reactions and 64 genes.

1. Cholesterol-sulfate sulfohydrolase, EC 3.1.6.2
   cholesterol-sulfate + H2O → cholesterol + H+ + sulfate  (cytosol)
   Genes: STS
   Evidence: PMID 1606923, 10049998

2. MAR01924
   cholesterol + STAR → cholesterol-STAR  (cytosol)
   Genes: STARD7 or STARD8 or STARD13 or STAR or STARD5
   Evidence: PMID 15897605

3. MAR01926
   cholesterol-STAR → cholesterol + STAR  (mitochondria)
   Evidence: PMID 16973755

4. MAR01927, EC 1.14.13.-
   cholesterol + H+ + NADPH + O2 → 22beta-hydroxycholesterol + H2O + NADP+  (mitochondria)
   Genes: COQ6 or CYP2E1
   Evidence: PMID 9578606, 3024157

5. 22beta-Hydroxycholesterol:oxygen oxidoreductase (side-chain-cleaving), EC 1.14.15.16
   22beta-hydroxycholesterol + H+ + NADPH + O2 → 20alpha,22beta dihydroxycholesterol + H2O + NADP+  (mitochondria)
   Genes: CYP11A1
   Evidence: PMID 3024157, 9578606

6. 20alpha,22beta-Dihydroxycholesterol,ferredoxin:oxygen oxidoreductase (side-chain-cleaving), EC 1.14.15.16
   20alpha,22beta dihydroxycholesterol + H+ + NADPH + O2 → 2 H2O + isocaproic-aldehyde + NADP+ + pregnenolone  (mitochondria)
   Genes: CYP11A1
   Evidence: PMID 9578606, 3024157

7. MAR07935, EC 1.14.15.6
   cholesterol + H+ + NADPH + 2 O2 → 2 H2O + isocaproic-aldehyde + NADP+ + pregnenolone  (mitochondria)
   Genes: CYP11A1

8. Formation of 21-hydroxypregnenolone, EC 1.14.99.10
   H+ + NADPH + O2 + pregnenolone → 21-hydroxypregnenolone + H2O + NADP+  (cytosol)
   Genes: CYP21A2

9. Formation of 11-deoxycorticosterone, EC 1.1.1.145, 5.3.3.1
   21-hydroxypregnenolone + NAD+ → 11-deoxycorticosterone + H+ + NADH  (cytosol)
   Genes: HSD3B1 or HSD3B2

10. 17alpha-hydroxypregnenolone,NADPH-hemoprotein reductase:oxygen oxidoreductase (21-hydroxylating), EC 1.14.99.10
   17alpha-hydroxypregnenolone + H+ + NADPH + O2 → 17alpha,21-dihydroxypregnenolone + H2O + NADP+  (cytosol)
   Genes: CYP21A2

11. 11-Deoxycortisol delta5-delat4-isomerase, EC 1.1.1.145, 5.3.3.1
   17alpha,21-dihydroxypregnenolone + NAD+ → 11-deoxycortisol + H+ + NADH  (cytosol)
   Genes: HSD3B1 or HSD3B2

12. 21-deoxycortisol,NADPH-hemoprotein reductase:oxygen oxidoreductase (21-hydroxylating), EC 1.14.99.10
   cortisol + H2O + NADP+ → 21-deoxycortisol + H+ + NADPH + O2  (cytosol)
   Genes: CYP21A2

13. 11beta-hydroxyprogesterone,NADPH-hemoprotein reductase:oxygen oxidoreductase (17alpha-hydroxylating), EC 1.14.99.9
   21-deoxycortisol + H2O + NADP+ → 11beta-hydroxyprogesterone + H+ + NADPH + O2  (cytosol)
   Genes: CYP17A1

14. 11beta-hydroxyprogesterone,NADPH-hemoprotein reductase:oxygen oxidoreductase (21-hydroxylating), EC 1.14.99.10
   11beta-hydroxyprogesterone + H+ + NADPH + O2 → corticosterone + H2O + NADP+  (cytosol)
   Genes: CYP21A2

15. MAR02009, EC 1.14.15.4
   11-deoxycorticosterone + H+ + NADPH + O2 → corticosterone + H2O + NADP+  (mitochondria)
   Genes: CYP11B1 or CYP11B2
   Evidence: PMID 2592361, 1741400

16. MAR02010, EC 1.14.15.5
   corticosterone + H+ + NADPH + O2 → 18-hydroxycorticosterone + H2O + NADP+  (mitochondria)
   Genes: CYP11B2
   Evidence: PMID 2592361, 2256920

17. MAR02011, EC 1.14.15.5
   18-hydroxycorticosterone + H+ + NADPH + O2 → aldosterone + 2 H2O + NADP+  (mitochondria)
   Genes: CYP11B2
   Evidence: PMID 2592361, 2256920

18. UDPglucuronate beta-D-glucuronosyltransferase(acceptor-unspecific), EC 2.4.1.17
   bilirubin + 2 UDP-glucuronate → bilirubin-bisglucuronoside + 2 UDP  (endoplasmic reticulum)
   Genes: UGT2A3 or UGT2B28 or UGT2B4 or UGT2A1 or UGT2B15 or DDOST or UGT1A10
   Evidence: PMID 10575553, 12920162, 16399341

19. MAR06795, EC 1.11.1.8
   2 3,5-diiodo-L-tyrosine + H2O2 → dehydroalanine + 2 H2O + thyroxine  (cytosol)
   Genes: TPO

20. MAR06796, EC 1.11.1.8
   3,5-diiodo-L-tyrosine + 3-iodo-L-tyrosine + H2O2 → dehydroalanine + 2 H2O + triiodothyronine  (cytosol)
   Genes: TPO

21. Pregnenolone:NAD+ 3-oxidoreductase, EC 5.3.3.1
   NAD+ + pregnenolone → H+ + NADH + progesterone  (cytosol)
   Genes: HSD3B1 or HSD3B2

22. progesterone,reduced ferredoxin:oxygen oxidoreductase (11-hydroxylating), EC 1.14.15.4
   H+ + NADPH + O2 + progesterone → 11beta-hydroxyprogesterone + H2O + NADP+  (cytosol)
   Genes: CYP11B1 or CYP11B2

23. 5alpha-pregnane-3,20-dione:NADP+ delta4-oxidoreductase, EC 1.3.1.30
   5alpha-pregnane-3,20-dione + NADP+ ⇌ H+ + NADPH + progesterone  (cytosol)
   Genes: SRD5A3 or SRD5A1 or SRD5A2

24. MAR02007, EC 1.14.99.10
   H+ + NADPH + O2 + progesterone → 11-deoxycorticosterone + H2O + NADP+  (cytosol)
   Genes: CYP21A2
   Evidence: PMID 3487786, 3038528

25. 20alpha-Hydroxy-4-pregnen-3-one:NADP+ 20-oxidoreductase
   H+ + NADPH + progesterone → 20alpha-hydroxy-4-pregnen-3-one + NADP+  (cytosol)
   Genes: AKR1C1

26. 20alpha-Hydroxy-4-pregnen-3-one:NAD+ 20-oxidoreductase
   20alpha-hydroxy-4-pregnen-3-one + NAD+ → H+ + NADH + progesterone  (cytosol)
   Genes: AKR1C1
   Evidence: PMID 11013348, 6935192, 10557352, 8172618

27. MAR07934, EC 1.14.15.5
   11-deoxycorticosterone + H+ + NADPH + 2 O2 → aldosterone + 2 H2O + NADP+  (mitochondria)
   Genes: CYP11B2

28. MAR07936, EC 1.14.99.9
   17alpha-hydroxypregnenolone + H+ + NADPH + 0.5 O2 → acetaldehyde + dehydroepiandrosterone + H2O + NADP+  (endoplasmic reticulum)
   Genes: CYP17A1

29. 3beta-Hydroxyandrost-5-en-17-one:NAD+ 3-oxidoreductase/delta5-delta-4 isomerase, EC 5.3.3.1
   dehydroepiandrosterone + NAD+ → 4-androstene-3,17-dione + H+ + NADH  (endoplasmic reticulum)
   Genes: HSD3B1 or HSD3B2

30. MAR07940
   4-androstene-3,17-dione + NADPH + 2 O2 → estrone + formate + 2 H2O + NADP+  (endoplasmic reticulum)
   Genes: CYP3A43 or CYP2D6 or CYP3A5 or CYP2C18 or CYP2E1 or CYP2J2 or CYP19A1 or CYP1B1 or CYP2C9 or CYP2C8 or CYP1A1 or CYP1A2 or CYP4B1 or CYP2U1 or CYP3A4 or CYP3A7 or CYP4F11 or CYP4F12 or CYP4F8 or CYP2B6 or CYP2F1 or CYP2A13 or CYP2A7 or CYP2A6

31. UDPglucuronate beta-D-glucuronosyltransferase(acceptor-unspecific), EC 2.4.1.17
   estrone + UDP-glucuronate → estrone-glucuronide + UDP  (endoplasmic reticulum)
   Genes: DDOST or UGT1A10

32. Estradiol-17beta:NAD+ 17-oxidoreductase, EC 1.1.1.62, 1.1.1.64
   estrone + H+ + NADH → estradiol-17beta + NAD+  (endoplasmic reticulum)
   Genes: HSD17B6 or HSD17B2 or HSD17B1 or HSD17B7 or HSD17B12 or HSD17B11 or HSD17B8

33. UDPglucuronate beta-D-glucuronosyltransferase(acceptor-unspecific), EC 2.4.1.17
   estradiol-17beta + UDP-glucuronate → estradiol-17beta 3-glucuronide + UDP  (endoplasmic reticulum)
   Genes: UGT2A3 or UGT2B28 or UGT2B4 or UGT2A1 or UGT2B15 or DDOST or UGT1A10

34. 17-beta-estradiol 17-dehydrogenase, EC 1.1.1.62
   estrone + H+ + NADPH → estradiol-17beta + NADP+  (endoplasmic reticulum)
   Genes: HSD17B6 or HSD17B2 or HSD17B1 or HSD17B7 or HSD17B12 or HSD17B11 or HSD17B8
   Evidence: PMID 19027824

35. testosterone:NAD+ 17-oxidoreductase, EC 1.1.1.239
   4-androstene-3,17-dione + H+ + NADH → NAD+ + testosterone  (endoplasmic reticulum)
   Genes: HSD17B6 or HSD17B2 or HSD17B8

36. MAR07941
   NADPH + 2 O2 + testosterone → estradiol-17beta + formate + 2 H2O + NADP+  (endoplasmic reticulum)
   Genes: CYP3A43 or CYP2D6 or CYP3A5 or CYP2C18 or CYP2E1 or CYP2J2 or CYP19A1 or CYP1B1 or CYP2C9 or CYP2C8 or CYP1A1 or CYP1A2 or CYP4B1 or CYP2U1 or CYP3A4 or CYP3A7 or CYP4F11 or CYP4F12 or CYP4F8 or CYP2B6 or CYP2F1 or CYP2A13 or CYP2A7 or CYP2A6

37. MAR07957, EC 1.14.14.1
   H+ + NADPH + O2 + testosterone → 19-hydroxytestosterone + H2O + NADP+  (endoplasmic reticulum)
   Genes: CYP3A43 or CYP2D6 or CYP3A5 or CYP2C18 or CYP2E1 or CYP2J2 or CYP19A1 or CYP1B1 or CYP2C9 or CYP2C8 or CYP1A1 or CYP1A2 or CYP4B1 or CYP2U1 or CYP3A4 or CYP3A7 or CYP2C19 or CYP4F11 or CYP4F12 or CYP4F8 or CYP2B6 or CYP2F1 or CYP2A13 or CYP2A7 or CYP2A6

38. MAR07958, EC 1.14.14.1
   H+ + NADPH + O2 + testosterone → 6beta-hydroxytestosterone + H2O + NADP+  (endoplasmic reticulum)
   Genes: CYP3A7

39. 17beta-hydroxysteroid UDP-glucuronosyltransferase, EC 2.4.1.17
   testosterone + UDP-glucuronate → testosterone glucuronide + UDP  (endoplasmic reticulum)
   Genes: UGT2B28 or DDOST or UGT1A10

40. 17alpha-Hydroxypregnenolone:NAD+ 3-oxidoreductase, EC 5.3.3.1
   17alpha-hydroxypregnenolone + NAD+ → 17alpha-hydroxyprogesterone + H+ + NADH  (endoplasmic reticulum)
   Genes: HSD3B1 or HSD3B2

41. MAR07928, EC 1.14.99.10
   17alpha-hydroxyprogesterone + H+ + NADPH + O2 → 11-deoxycortisol + H2O + NADP+  (endoplasmic reticulum)
   Genes: CYP21A2

42. MAR07938, EC 1.14.99.9
   17alpha-hydroxyprogesterone + H+ + NADPH + 0.5 O2 → 4-androstene-3,17-dione + acetaldehyde + H2O + NADP+  (endoplasmic reticulum)
   Genes: CYP17A1

43. Cortisol:NADP+ 11-oxidoreductase, EC 1.1.1.146
   cortisone + H+ + NADPH ⇌ cortisol + NADP+  (endoplasmic reticulum)
   Genes: HSD11B1

44. Cortisol:NAD+ 11-oxidoreductase, EC 1.1.1.-
   cortisone + H+ + NADH ⇌ cortisol + NAD+  (endoplasmic reticulum)
   Genes: HSD11B2

45. MAR03257, EC 2.3.1.65
   cortisol + H+ + NADPH → 11beta-hydroxyandrost-4-ene-3,17-dione + acetaldehyde + H2O + NADP+  (endoplasmic reticulum)
   Genes: CYP17A1
   Evidence: PMID 10049998

46. Estrone 3-sulfate sulfohydrolase, EC 3.1.6.2
   estrone 3-sulfate + H2O → estrone + H+ + sulfate  (endoplasmic reticulum)
   Genes: STS

47. Pregnenolone-sulfate sulfohydrolase, EC 3.1.6.2
   H2O + pregnenolone sulfate → H+ + pregnenolone + sulfate  (endoplasmic reticulum)
   Genes: STS

48. Pregnenolone:NAD+ 3-oxidoreductase, EC 5.3.3.1
   NAD+ + pregnenolone → H+ + NADH + progesterone  (endoplasmic reticulum)
   Genes: HSD3B1 or HSD3B2

49. MAR07932, EC 1.14.99.10
   H+ + NADPH + O2 + progesterone → 11-deoxycorticosterone + H2O + NADP+  (endoplasmic reticulum)
   Genes: CYP21A2

50. MAR07937, EC 1.14.99.9
   H+ + NADPH + O2 + progesterone → 17alpha-hydroxyprogesterone + H2O + NADP+  (endoplasmic reticulum)
   Genes: CYP17A1

51. Cholesterol-sulfate sulfohydrolase, EC 3.1.6.2
   cholesterol-sulfate + H2O → cholesterol + H+ + sulfate  (endoplasmic reticulum)
   Genes: STS

52. 3beta-Hydroxyandrost-5-en-17-one 3-sulfate sulfohydrolase, EC 3.1.6.2
   dehydroepiandrosterone sulfate + H2O → dehydroepiandrosterone + H+ + sulfate  (endoplasmic reticulum)
   Genes: STS

53. UDPglucuronate beta-D-glucuronosyltransferase(acceptor-unspecific), EC 2.4.1.17
   androsterone + UDP-glucuronate → androsterone-glucuronide + UDP  (endoplasmic reticulum)
   Genes: UGT2B28 or DDOST or UGT1A10

54. MAR07970, EC 1.1.1.270
   androsterone + H+ + NADPH + 1.5 O2 → 16alpha-hydroxydehydroepiandrosterone + 2 H2O + NADP+  (endoplasmic reticulum)
   Genes: HSD17B7

55. MAR07971, EC 5.3.3.1
   16alpha-hydroxydehydroepiandrosterone + H+ + NADH → 5alpha-androstane-3,17-dione + H2O + NAD+  (endoplasmic reticulum)
   Genes: HSD3B1 or HSD3B2

56. MAR07972, EC 5.3.3.1
   16alpha-hydroxydehydroepiandrosterone + H+ + NADPH → 5alpha-androstane-3,17-dione + H2O + NADP+  (endoplasmic reticulum)
   Genes: HSD3B1 or HSD3B2

57. 17alpha-Hydroxypregnenolone:NAD+ 3-oxidoreductase, EC 5.3.3.1
   17alpha-hydroxypregnenolone + NAD+ → 17alpha-hydroxyprogesterone + H+ + NADH  (cytosol)
   Genes: HSD3B1 or HSD3B2

58. steroid,reduced-adrenal-ferredoxin:oxygen oxidoreductase (11-hydroxylating), EC 1.14.15.4
   17alpha-hydroxyprogesterone + H+ + NADPH + O2 → 21-deoxycortisol + H2O + NADP+  (cytosol)
   Genes: CYP11B1 or CYP11B2

59. MAR07974, EC 2.8.2.14
   5-alpha-dihydrotestosterone + PAPS → 5alpha-dihydrotestosterone-sulfate + H+ + PAP  (cytosol)
   Genes: SULT2A1

60. MAR07978, EC 2.8.2.14
   PAPS + testosterone → H+ + PAP + testosterone sulfate  (cytosol)
   Genes: SULT2A1

61. UDPglucuronate beta-D-glucuronosyltransferase(acceptor-unspecific), EC 2.4.1.17
   etiocholanolone + UDP-glucuronate → etiocholan-3alpha-ol-17-one 3-glucuronide + UDP  (endoplasmic reticulum)
   Genes: DDOST or UGT1A10

62. MAR07987, EC 2.4.1.17
   5-alpha-dihydrotestosterone + UDP-glucuronate → 5alpha-dihydrotestosterone-glucuronide + UDP  (endoplasmic reticulum)
   Genes: UGT2B28 or UGT2B4 or DDOST or UGT1A10

63. UDP-Glucuronosyltransferase 1-10 Precursor, Microsomal, EC 2.4.1.17
   bilirubin + UDP-glucuronate ⇌ bilirubin-monoglucuronoside + UDP  (endoplasmic reticulum)
   Genes: DDOST
   Evidence: PMID 7945246

64. Hydroxylation of Androst-4-Ene-3, 17-Dione, EC 1.14.14.1
   4-androstene-3,17-dione + H+ + NADPH + O2 → H2O + NADP+ + 19-Hydroxyandrost-4-Ene-3,17-Dione  (cytosol)
   Genes: CYP2D6
   Evidence: PMID 21962087

65. ESTR2r, EC 6.2.1.2
   16alpha-hydroxyestrone + H+ + NADH → estriol + NAD+  (endoplasmic reticulum)

66. UDPglucuronate beta-D-glucuronosyltransferase(acceptor-unspecific), EC 2.4.1.17
   estriol + UDP-glucuronate → 16-glucuronide-estriol + UDP  (endoplasmic reticulum)
   Genes: UGT2B28 or UGT2B4 or DDOST or UGT1A10

67. 3alpha-hydroxy-5alpha-pregnan-20-one:NADP+ 3-oxidoreductase (A-specific), EC 1.1.1.213
   allopregnanolone + NADP+ ⇌ 5alpha-pregnane-3,20-dione + H+ + NADPH  (cytosol)
   Genes: AKR1C2 or AKR1C1 or AKR1C3 or AKR1C4

68. MAR02004, EC 1.1.1.50
   5alpha-pregnane-3,20-dione + H+ + NADH ⇌ allopregnanolone + NAD+  (cytosol)
   Genes: AKR1C4
   Evidence: PMID 12416991

69. MAR02005, EC 1.14.99.10
   allopregnanolone + H+ + NADH + O2 → 21-hydroxyallopregnanolone + H2O + NAD+  (cytosol)
   Genes: CYP21A2
   Evidence: PMID 12376740